Lactobacillus reuteri strain 484_32 (Tjmoutinho/Lactobacillus): Starch and sucrose metabolism
Organism: Limosilactobacillus reuteri
6 reactions and 5 genes.
The model file names no subsystems; reactions are grouped by the subsystem or pathway that their identifiers have in BiGG, VMH, KEGG or MetaCyc, so a group may be only a fragment of its pathway.

1. alpha,alpha-Trehalose:orthophosphate beta-D-glucosyltransferase, EC 2.4.1.64
   Phosphate + TRHL <-> D-Glucose + beta-D-Glucose 1-phosphate  (cytosol)
   Genes: 1598_._176_._peg_._572

2. Maltose:phosphate 1-beta-D-glucosyltransferase, EC 2.4.1.8
   Phosphate + Maltose <-> D-Glucose + beta-D-Glucose 1-phosphate  (cytosol)
   Genes: 1598_._176_._peg_._572

3. Maltodextrin glucosidase (maltotriose), EC 2.4.1.8, 3.2.1.20
   H2O + Amylotriose <-> D-Glucose + Maltose  (cytosol)
   Genes: 1598_._176_._peg_._548

4. maltose glucohydrolase, EC 3.2.1.20
   H2O + Maltose -> 2 D-Glucose  (cytosol)
   Genes: 1598_._176_._peg_._548 or 1598_._176_._peg_._2108

5. beta-D-Glucose 1-phosphate 1,6-phosphomutase, EC 5.4.2.6
   beta-D-Glucose 1-phosphate <-> beta-D-Glucose 6-phosphate  (cytosol)
   Genes: 1598_._176_._peg_._571 or 1598_._176_._peg_._571

6. sucrose:phosphate alpha-D-glucosyltransferase, EC 2.4.1.7
   Phosphate + Sucrose <-> D-Fructose + Glucose-1-phosphate  (cytosol)
   Genes: 1598_._176_._peg_._1862

Genes: 1598_._176_._peg_._548, 1598_._176_._peg_._2108, 1598_._176_._peg_._572, 1598_._176_._peg_._571, 1598_._176_._peg_._1862